Pathway: DNA replication - Saccharolobus islandicus L.S.2.15
KEGG pathway sis03030
Organism: Saccharolobus islandicus L.S.2.15 (Prokaryotes > Archaea > Thermoproteota > Saccharolobus)
Genes are placed on KEGG's reference pathway by orthology. The organism may not use every step.
Class: Genetic Information Processing > Replication and repair

[Genes]
- LS215_2206: TOPRIM domain protein [K02316; EC 2.7.7.101]
- LS215_0209: ribonuclease HII [K03470; EC 3.1.26.4]
- LS215_1684: DNA polymerase B region [K02319; EC 2.7.7.7]
- LS215_2205: DNA polymerase B exonuclease [K02319; EC 2.7.7.7]
- LS215_3007: DNA polymerase elongation subunit (family B) [K02319; EC 2.7.7.7]
- LS215_1463: MCM family protein [K10726; EC 5.6.2.3]
- LS215_1270: DNA primase small subunit [K02683; EC 2.7.7.102]
- LS215_1679: DNA primase, large subunit [K18882]
- LS215_1271: proliferating cell nuclear antigen PcnA [K04802]
- LS215_1826: proliferating cell nuclear antigen PcnA [K04802]
- LS215_1834: proliferating cell nuclear antigen [K04802]
- LS215_1470: Replication factor C [K04801]
- LS215_1469: AAA ATPase central domain protein [K04800]
- LS215_2108: DNA ligase I, ATP-dependent Dnl1 [K10747; EC 6.5.1.1, 6.5.1.6, 6.5.1.7]
